Path2Models BMID000000141118: Caprolactam degradation
Organism: Rhodoferax ferrireducens (strain DSM 15236 / ATCC BAA-621 / T118)
2 reactions and 10 genes.
The model assigns no subsystems; reactions are grouped by the KEGG pathway of their KEGG reaction, so a group may be only a fragment of its pathway. Arrows are two-way because the pipeline did not curate directions.

- H2O + 2,3-didehydroadipoyl-CoA <-> 3-hydroxyadipyl-CoA in the intracellular. (3S)-3-hydroxyacyl-CoA hydro-lyase (EC 4.2.1.17), encoded by Rfer_1573 or Rfer_1890 or Rfer_2282 or Rfer_3498 or Rfer_2754.
- H(+) + NADH(2-) + 3-oxoadipyl-CoA(5-) <-> 3-hydroxyadipyl-CoA + NAD(+) in the intracellular. (S)-3-hydroxyacyl-CoA:NAD+ oxidoreductase (EC 1.1.1.157, 1.1.1.35), encoded by Rfer_0224 or Rfer_2272 or Rfer_2754 or MetaCyc_GHU9_2412_MONOMER or MetaCyc_GHU9_2624_MONOMER or MetaCyc_GHU9_2787_MONOMER.

Genes: Rfer_1573, Rfer_1890, Rfer_2282, Rfer_3498, Rfer_2754, Rfer_0224, Rfer_2272, MetaCyc_GHU9_2412_MONOMER, MetaCyc_GHU9_2624_MONOMER, MetaCyc_GHU9_2787_MONOMER